Core_model_1_0_0_alpha (Toepfer-Lab/C3-C4_spectrum): Rubisco shunt
Organism: an organism or community that the file does not name
14 reactions.

reaction | equation | compartment | EC | gene rule | PMID
3PGAREARR-RXN:Phosphoglycerate mutase | 3-Phosphoglycerate ⇌ 2-PG | cytoplasm | 5.4.2.1 | - | -
2PGADEHYDRAT-RXN:Phosphopyruvate hydratase | 2-PG ⇌ H2O + PHOSPHO-ENOL-PYRUVATE | cytoplasm | 4.2.1.11 | - | -
PEPDEPHOS-RXN:Pyruvate kinase | H+ + PHOSPHO-ENOL-PYRUVATE + ADP → ATP + Pyruvate | cytoplasm | 2.7.1.40 | - | -
RIBULP3EPIM-RXN:ribulose phosphate 3-epimerase | RIBULOSE-5P ⇌ XYLULOSE-5-PHOSPHATE | cytoplasm | 5.1.3.1 | - | -
1TRANSKETO-RXN:Transketolase | Glyceraldehyde3-phosphate + D-SEDOHEPTULOSE-7-P ⇌ XYLULOSE-5-PHOSPHATE + RIBOSE_5P | plastid | 2.2.1.1 | - | -
RIB5PISOM-RXN:Ribose 5-phosphate epimerase | RIBOSE_5P ⇌ RIBULOSE-5P | plastid | 5.3.1.6 | - | -
PHOSPHORIBULOKINASE-RXN:Phosphoribulokinase | RIBULOSE-5P + ATP → D-RIBULOSE-15-P2 + ADP + H+ | plastid | 2.7.1.19 | - | -
RIBULOSE-BISPHOSPHATE-CARBOXYLASE-RXN:Ribulose-bisphosphate carboxylase | CARBON-DIOXIDE + D-RIBULOSE-15-P2 + H2O → 2 H+ + 2 3-Phosphoglycerate | plastid | 4.1.1.39 | - | -
3PGAREARR-RXN:Phosphoglycerate mutase | 3-Phosphoglycerate ⇌ 2-PG | plastid | 5.4.2.1 | - | -
2PGADEHYDRAT-RXN:Phosphopyruvate hydratase | 2-PG ⇌ H2O + PHOSPHO-ENOL-PYRUVATE | plastid | 4.2.1.11 | - | -
PEPDEPHOS-RXN:Pyruvate kinase | PHOSPHO-ENOL-PYRUVATE + H+ + ADP → Pyruvate + ATP | plastid | 2.7.1.40 | - | -
RIBULP3EPIM-RXN:ribulose phosphate 3-epimerase | RIBULOSE-5P ⇌ XYLULOSE-5-PHOSPHATE | plastid | 5.1.3.1 | - | -
2TRANSKETO-RXN:Transketolase | XYLULOSE-5-PHOSPHATE + ERYTHROSE-4P ⇌ FRUCTOSE-6P + Glyceraldehyde3-phosphate | plastid | 2.2.1.1 | - | -
TRANSALDOL-RXN:Transaldolase | Glyceraldehyde3-phosphate + D-SEDOHEPTULOSE-7-P ⇌ ERYTHROSE-4P + FRUCTOSE-6P | plastid | 2.2.1.2 | - | -